Path2Models BMID000000140556: Synthesis and degradation of ketone bodies
Organism: Thermus thermophilus (strain HB27 / ATCC BAA-163 / DSM 7039)
3 reactions and 6 genes.
The model assigns no subsystems; reactions are grouped by the KEGG pathway of their KEGG reaction, so a group may be only a fragment of its pathway. Arrows are two-way because the pipeline did not curate directions.

- CoA + acetoacetyl-CoA(4-) ⇌ 2 acetyl-CoA(4-) in the intracellular. Acetyl-CoA:acetyl-CoA C-acetyltransferase (EC 2.3.1.16, 2.3.1.9), encoded by TTC0191 or TTC0330.
- acetoacetate + acetyl-CoA(4-) ⇌ (3S)-3-hydroxy-3-methylglutaryl-CoA(5-) in the intracellular. (S)-3-hydroxy-3-methylglutaryl-CoA acetoacetate-lyase (acetyl-CoA-forming) (EC 4.1.3.4), encoded by TTC1162 or MetaCyc_GCAT_1175_MONOMER.
- (R)-3-hydroxybutanoate + NAD(+) ⇌ H(+) + NADH(2-) + acetoacetate in the intracellular. (R)-3-Hydroxybutanoate:NAD+ oxidoreductase (EC 1.1.1.30), encoded by TTC0333 or MetaCyc_GCAT_342_MONOMER.